One subsystem of SRR22360836_bin.7 (ParkinsonLab/Chicken_microbiome), a genome-scale metabolic model of an organism or community that the file does not name: 3 reactions and 2 genes.

1. LL-2,6-Diaminoheptanedioate 2-epimerase, EC 5.1.1.7
   LL-2,6-Diaminopimelate <=> meso-2,6-Diaminopimelate  (cytosol)
   Genes: k141_99381_1877_1047

2. 2,3,4,5-Tetrahydrodipicolinate:NAD+ oxidoreductase, EC 1.17.1.8, 1.3.1.26
   H+ + NADH + (2S,4S)-4-Hydroxy-2,3,4,5-tetrahydrodipicolinate => H2O + NAD + tetrahydrodipicolinate  (cytosol)
   Genes: k141_57401_6665_7642

3. 2,3,4,5-Tetrahydrodipicolinate:NADP+ oxidoreductase, EC 1.17.1.8, 1.3.1.26
   H+ + NADPH + (2S,4S)-4-Hydroxy-2,3,4,5-tetrahydrodipicolinate => H2O + NADP + tetrahydrodipicolinate  (cytosol)
   Genes: k141_57401_6665_7642

Genes: k141_99381_1877_1047, k141_57401_6665_7642

Subsystem: L-lysine biosynthesis VI